CoA synthesis in Eubacterium eligens ATCC 27750
Subsystem of AGORA 1.03 Eubacterium eligens ATCC 27750, a genome-scale metabolic model of Eubacterium eligens ATCC 27750. It holds 11 reactions and 8 genes.

reaction | equation | compartment | EC | gene rule | PMID
ACPS1: acyl-carrier protein synthase | apoprotein + CoA -> acyl carrier protein + H+ + adenosine 3,5-bismonophosphate(4-) | cytosol | 2.7.8.7 | g.1895.peg.167 | -
2DHPL: 2 dehydropantoate formaldehyde lyase 3 methyl 2 oxobutanoate forming | 2-Dehydropantoate <-> 3-methyl-2-oxobutanoate + formaldehyde | cytosol | - | g.1895.peg.1864 | -
MOHMT: 3-methyl-2-oxobutanoate hydroxymethyltransferase | 3-methyl-2-oxobutanoate + H2O + 5,10-Methylenetetrahydrofolate -> 2-Dehydropantoate + 5,6,7,8-Tetrahydrofolate | cytosol | 2.1.2.11 | g.1895.peg.1864 | -
DPRr: 2 dehydropantoate 2 reductase | 2-Dehydropantoate + H+ + NADPH <-> NADP+ + (R)-Pantoate | cytosol | - | 515620.4.peg.1386 | -
PANTS: pantothenate synthase | beta-alanine + ATP + (R)-Pantoate -> AMP + H+ + (R)-Pantothenate + Diphosphate | cytosol | 6.3.2.1 | unknown gene | -
PNTK: Pantothenate Kinase | ATP + (R)-Pantothenate -> D-4-Phosphopantothenate + ADP + H+ | cytosol | 2.7.1.33 | 515620.4.peg.1087 | -
PPNCL3: Phosphopantothenate-Cysteine Ligase | D-4-Phosphopantothenate + ATP + L-cysteine -> N-((R)-4-Phosphopantothenoyl)-L-cysteine + AMP + H+ + Diphosphate | cytosol | 6.3.2, 6.3.2.5 | 515620.4.peg.1086 | -
PPCDC: Phosphopantothenoylcysteine Decarboxylase | N-((R)-4-Phosphopantothenoyl)-L-cysteine + H+ -> CO2 + Pantetheine 4-phosphate | cytosol | 4.1.1.36 | 515620.4.peg.1086 | -
PTPAT: Phosphopantetheine Adenylyltransferase (Ec 2.7.7.3) | ATP + H+ + Pantetheine 4-phosphate -> Dephospho-CoA + Diphosphate | cytosol | - | 515620.4.peg.964 | -
DPCOAK: Dephospho Coenzyme A Kinase | ATP + Dephospho-CoA -> ADP + CoA + H+ | cytosol | 2.7.1.24 | 515620.4.peg.1002 | -
r0671: (R)-4-Phosphopantothenate:L-Cysteine Ligase Ec:6.3.2.5 | D-4-Phosphopantothenate + CTP + L-cysteine -> N-((R)-4-Phosphopantothenoyl)-L-cysteine + CMP + H+ + Diphosphate | cytosol | - | g.1895.peg.378 | -

Genes: g.1895.peg.1864, g.1895.peg.167, 515620.4.peg.1002, 515620.4.peg.1386, 515620.4.peg.1087, 515620.4.peg.1086, 515620.4.peg.964, g.1895.peg.378